Nicotinate and nicotinamide metabolism in Bacteroidales bacterium UBA1176
Subsystem of 1950378.0 (lanl/friendlyNets), a genome-scale metabolic model of Bacteroidales bacterium UBA1176. It holds 11 reactions and 9 genes.
The model file names no subsystems; reactions are grouped by the subsystem or pathway that their identifiers have in BiGG, VMH, KEGG or MetaCyc, so a group may be only a fragment of its pathway.

- H2O + Nicotinamide ribonucleotide => N-Ribosylnicotinamide + Phosphate in the cytosol. Nicotinamide ribonucleotide phosphohydrolase (EC 3.1.3.5), encoded by MDA3823972.1.
- Phosphate + N-Ribosylnicotinamide <=> Nicotinamide + H+ + Ribose 1-phosphate in the cytosol. N-Ribosylnicotinamide:orthophosphate ribosyltransferase (EC 2.4.2.1), encoded by MDA3821671.1.
- Phosphate + Nicotinate D-ribonucleoside <=> Niacin + H+ + Ribose 1-phosphate in the cytosol. Nicotinate D-ribonucleoside:orthophosphate ribosyltransferase (EC 2.4.2.1), encoded by MDA3821671.1.
- H2O + Nicotinamide ribonucleotide <=> NH3 + Nicotinate ribonucleotide in the cytosol. Nicotinamide-D-ribonucleotide amidohydrolase (EC 3.5.1.42), encoded by MDA3821730.1.
- Nicotinate ribonucleotide + H2O => Nicotinate D-ribonucleoside + Phosphate in the cytosol. Nicotinate D-ribonucleotide phosphohydrolase (EC 3.1.3.5), encoded by MDA3823468.1 or MDA3823972.1.
- ATP + Nicotinate D-ribonucleoside => ADP + H+ + Nicotinate ribonucleotide in the cytosol. ATP:beta-D-ribosylnicotinate 5-phosphotransferase (EC 2.7.1.173, 2.7.1.22), no gene assigned.
- Quinolinate + H+ + PRPP => CO2 + PPi + Nicotinate ribonucleotide in the cytosol. Nicotinate-nucleotide:pyrophosphate phosphoribosyltransferase (carboxylating) (EC 2.4.2.19), encoded by MDA3821859.1.
- ATP + NAD => NADP + ADP + H+ in the cytosol. ATP:NAD+ 2'-phosphotransferase (EC 2.7.1.23), encoded by MDA3822963.1.
- O2 + L-Aspartate => Iminoaspartate + H2O2 + H+ in the cytosol. L-aspartate:oxygen oxidoreductase (EC 1.4.3.16), encoded by MDA3821630.1.
- Deamido-NAD + ATP + NH3 => NAD + PPi + AMP + 2 H+ in the cytosol. deamido-NAD+:ammonia ligase (AMP-forming) (EC 6.3.1.5, 6.3.5.1), encoded by MDA3822025.1 or MDA3822547.1.
- ATP + Nicotinamide ribonucleotide => NAD + PPi in the cytosol. ATP:nicotinamide-nucleotide adenylyltransferase (EC 2.7.7.1, 2.7.7.18), no gene assigned.

Genes: MDA3823468.1, MDA3823972.1, MDA3821730.1, MDA3821859.1, MDA3821671.1, MDA3822963.1, MDA3821630.1, MDA3822025.1, MDA3822547.1